Pseudomonas fluorescens PfO-1 SEED model (ModelSEED/ProjectNotebooks): Valine degradation
Organism: Pseudomonas fluorescens
9 reactions and 18 genes.

1. 2-Methylpropanoyl-CoA:oxygen 2,3-oxidoreductase (rxn01923), EC 1.3.99.2
   O2 + 2 Isobutyryl-CoA => 2 H2O + 2 Methacrylyl-CoA  (cytosol)
   Genes: peg.2610 and peg.2612

2. (S)-3-Hydroxyisobutyryl-CoA hydro-lyase (rxn02949), EC 4.2.1.17
   H2O + Methacrylyl-CoA <=> (S)-3-Hydroxyisobutyryl-CoA  (cytosol)
   Genes: peg.2611 or peg.3685 or peg.3705 or peg.470 or peg.5381 or peg.689

3. (S)-3-Hydroxyisobutyryl-CoA hydrolase (rxn03433), EC 3.1.2.4
   H2O + (S)-3-Hydroxyisobutyryl-CoA => CoA + H+ + 3-Hydroxyisobutyrate  (cytosol)
   Genes: peg.2609

4. 3-Hydroxy-2-methylpropanoate:NAD+ oxidoreductase (rxn01480), EC 1.1.1.31
   NAD + 3-Hydroxyisobutyrate <=> NADH + H+ + 3-Oxo-2-methylpropanoate  (cytosol)
   Genes: peg.1841 or peg.3685 or peg.3705 or peg.378 or peg.4642 or peg.470

5. 2-Methyl-3-oxopropanoate:NAD+ oxidoreductase (CoA-propanoylating) (rxn00671), EC 1.2.1.27
   NAD + CoA + 3-Oxo-2-methylpropanoate <=> NADH + CO2 + Propionyl-CoA  (cytosol)
   Genes: peg.368 or peg.377

6. 2-Methylpropanoyl-CoA:(acceptor) 2,3-oxidoreductase (rxn01924), EC 1.3.99.3
   FAD + Isobutyryl-CoA <=> FADH2 + Methacrylyl-CoA  (cytosol)
   Genes: peg.2614

7. 2-methylpropanoyl-CoA:enzyme N6-(dihydrolipoyl)lysine (rxn01925), EC 2.3.1.168
   Dihydrolipoamide + Isobutyryl-CoA <=> CoA + S-(2-Methylpropionyl)-dihydrolipoamide  (cytosol)
   Genes: peg.3658

8. rxn07431, EC 1.2.4.4
   Lipoamide + 2-Methyl-1-hydroxypropyl-TPP <=> TPP + S-(2-Methylpropionyl)-dihydrolipoamide  (cytosol)
   Genes: peg.3656 and peg.3657

9. rxn07430, EC 1.2.4.4
   TPP + H+ + 3-Methyl-2-oxobutanoate => CO2 + 2-Methyl-1-hydroxypropyl-TPP  (cytosol)
   Genes: peg.3656 and peg.3657

Genes: peg.2610, peg.2612, peg.2611, peg.3685, peg.3705, peg.470, peg.5381, peg.689, peg.368, peg.377, peg.3656, peg.3657, peg.2609, peg.1841, peg.378, peg.4642, peg.2614, peg.3658